Cardiolipin Biosynthesis CL(a-13:0/a-15:0/i-12:0/i-12:0) (SMP0044081, PW044985)

Organism: Homo sapiens
Category: Metabolite Pathway / Disease

Description:
Cardiolipin (CL) is an important component of the inner mitochondrial membrane where it constitutes about 20% of the total lipid composition. It is essential for the optimal function of numerous enzymes that are involved in mitochondrial energy metabolism. (Wikipedia) Cardiolipin biosynthesis occurs mainly in the mitochondria, but there also exists an alternative synthesis route for CDP-diacylglycerol that takes place in the endoplasmic reticulum. This second route may supplement this pathway. All membrane-localized enzymes are coloured dark green in the image. First, dihydroxyacetone phosphate (or glycerone phosphate) from glycolysis is used by the cytosolic enzyme glycerol-3-phosphate dehydrogenase [NAD(+)] to synthesize sn-glycerol 3-phosphate. Second, the mitochondrial outer membrane enzyme glycerol-3-phosphate acyltransferase esterifies an acyl-group to the sn-1 position of sn-glycerol 3-phosphate to form 1-acyl-sn-glycerol 3-phosphate (lysophosphatidic acid or LPA). Third, the enzyme 1-acyl-sn-glycerol-3-phosphate acyltransferase converts LPA into phosphatidic acid (PA or 1,2-diacyl-sn-glycerol 3-phosphate) by esterifying an acyl-group to the sn-2 position of the glycerol backbone. PA is then transferred to the inner mitochondrial membrane to continue cardiolipin synthesis. Fourth, magnesium-dependent phosphatidate cytidylyltransferase catalyzes the conversion of PA into CDP-diacylglycerol. Fifth, CDP-diacylglycerol--glycerol-3-phosphate 3-phosphatidyltransferase synthesizes phosphatidylglycerophosphate (PGP). Sixth, phosphatidylglycerophosphatase and protein-tyrosine phosphatase dephosphorylates PGP to form phosphatidylglycerol (PG). Last, cardiolipin synthase catalyzes the synthesis of cardiolipin by transferring a phosphatidyl group from a second CDP-diacylglycerol to PG. It requires a divalent metal cation cofactor. Newly synthesized cardiolipins undergo remodeling, a process carried out by the enzyme tafazzin. A mutated tafazzin gene disrupts this post-synthetic remodeling and causes Barth syndrome (BTHS), an X-linked human disease (PMID: 16973164). BTHS patients seem to lack acyl specificity and consequently, many potential cardiolipin species can exist (PMID: 16226238).

Proteins:
Phosphatidate cytidylyltransferase 2 (CDS2, O95674); Cardiolipin synthase (CRLS1, Q9UJA2); CDP-diacylglycerol--glycerol-3-phosphate 3-phosphatidyltransferase, mitochondrial (PGS1, Q32NB8); Glycerol-3-phosphate acyltransferase 1, mitochondrial (GPAM, Q9HCL2); Glycerol-3-phosphate dehydrogenase [NAD(+)], cytoplasmic (GPD1, P21695); Phosphatidylglycerophosphatase and protein-tyrosine phosphatase 1 (PTPMT1, Q8WUK0); 1-acyl-sn-glycerol-3-phosphate acyltransferase epsilon (AGPAT5, Q9NUQ2)

Metabolites:
Anteisopentadecanoyl-CoA; Anteisotridecanoyl-CoA; CDP-DG(a-13:0/a-15:0); CDP-DG(i-12:0/i-12:0); CL(a-13:0/a-15:0/i-12:0/i-12:0); Coenzyme A; Cytidine monophosphate; Cytidine triphosphate; Dihydroxyacetone phosphate; Glycerol 3-phosphate; Hydrogen Ion; LPA(a-13:0/0:0); NAD; NADH; PA(a-13:0/a-15:0); PG(a-13:0/a-15:0); PGP(a-13:0/a-15:0); Phosphate; Pyrophosphate; Water

Reactions and transport:
1. NADH + Dihydroxyacetone phosphate + Hydrogen Ion => NAD + Glycerol 3-phosphate; enzyme: Glycerol-3-phosphate dehydrogenase [NAD(+)], cytoplasmic (GPD1)
2. Anteisotridecanoyl-CoA + Glycerol 3-phosphate => Coenzyme A + LPA(a-13:0/0:0); enzyme: Glycerol-3-phosphate acyltransferase 1, mitochondrial (GPAM)
3. Anteisopentadecanoyl-CoA + LPA(a-13:0/0:0) => Coenzyme A + PA(a-13:0/a-15:0); enzyme: 1-acyl-sn-glycerol-3-phosphate acyltransferase epsilon (AGPAT5)
4. Cytidine triphosphate + PA(a-13:0/a-15:0) => CDP-DG(a-13:0/a-15:0) + Pyrophosphate; enzyme: Phosphatidate cytidylyltransferase 2 (CDS2); EC 2.7.7.41
5. CDP-DG(a-13:0/a-15:0) + Glycerol 3-phosphate => Cytidine monophosphate + PGP(a-13:0/a-15:0); enzyme: CDP-diacylglycerol--glycerol-3-phosphate 3-phosphatidyltransferase, mitochondrial (PGS1); EC 2.7.8.5
6. Water + PGP(a-13:0/a-15:0) => PG(a-13:0/a-15:0) + Phosphate; enzyme: Phosphatidylglycerophosphatase and protein-tyrosine phosphatase 1 (PTPMT1)
7. PG(a-13:0/a-15:0) + CDP-DG(i-12:0/i-12:0) => Cytidine monophosphate + CL(a-13:0/a-15:0/i-12:0/i-12:0); enzyme: Cardiolipin synthase (CRLS1)

Linked pathways:
Glycolysis via Dihydroxyacetone phosphate

References:
PMID 16678169, PMID 21173190, PMID 22409430, PMID 18238778, PMID 16460752, PMID 24549054, PMID 7772607, PMID 14702039, PMID 17974005